Glycolysis/gluconeogenesis in Microbacterium oleivorans NBRC 103075
Subsystem of AGORA 1.03 Microbacterium oleivorans NBRC 103075, a genome-scale metabolic model of Microbacterium oleivorans NBRC 103075. It holds 35 reactions and 40 genes.

- H2O + Salicin 6-phosphate => 2-(Hydroxymethyl)phenol + D-Glucose 6-phosphate in the cytosol. 6-phospho-beta-glucosidase (EC 3.2.1.86), encoded by g.241914.CDS.686.
- D-Glucose 6-phosphate <=> beta-D-glucose 6-phosphate in the cytosol. alpha-D-Glucose 6-phosphate ketol-isomerase (EC 5.1.3.15, 5.3.1.9), encoded by g.241914.CDS.959.
- beta-D-glucose 6-phosphate <=> D-Fructose 6-phosphate in the cytosol. beta-D-Glucose 6-phosphate ketol-isomerase (EC 5.3.1.9), encoded by g.241914.CDS.959.
- ATP + D-Fructose 6-phosphate => ADP + D-Fructose 1,6-bisphosphate + H+ in the cytosol. Phosphofructokinase (EC 2.7.1.11), encoded by g.241914.CDS.1867.
- D-Fructose 1,6-bisphosphate <=> Dihydroxyacetone phosphate + Glyceraldehyde 3-phosphate in the cytosol. Fructose-Bisphosphate Aldolase (EC 4.1.2.13), encoded by g.241914.CDS.2687.
- Dihydroxyacetone phosphate <=> Glyceraldehyde 3-phosphate in the cytosol. Triose-Phosphate Isomerase (EC 5.3.1.1), encoded by g.241914.CDS.25.
- Glyceraldehyde 3-phosphate + NAD+ + phosphate <=> 3-Phospho-D-glyceroyl phosphate + H+ + NADH in the cytosol. Glyceraldehyde-3-Phosphate Dehydrogenase (EC 1.2.1.12, 1.2.1.59), encoded by g.241914.CDS.835.
- 3-Phospho-D-glyceroyl phosphate + H2O => 3-Phospho-D-glycerate + H+ + phosphate in the cytosol. Acylphosphatase (EC 3.6.1.7), encoded by g.241914.CDS.1691.
- 3-Phospho-D-glycerate + ATP <=> 3-Phospho-D-glyceroyl phosphate + ADP in the cytosol. Phosphoglycerate Kinase (EC 2.7.2.3), encoded by g.241914.CDS.122.
- 3-Phospho-D-glyceroyl phosphate <=> 2,3-bisphosphonato-D-glycerate(5-) + H+ in the cytosol. Diphosphoglyceromutase (EC 5.4.2.4), encoded by g.241914.CDS.2648.
- Glyceraldehyde 3-phosphate + NADP+ + phosphate <=> 3-Phospho-D-glyceroyl phosphate + H+ + NADPH in the cytosol. D-Glyceraldehyde-3-phosphate:NADP+ oxidoreductase(phosphorylating), encoded by g.241914.CDS.1462.
- D-Glycerate 2-phosphate <=> 3-Phospho-D-glycerate in the cytosol. Phosphoglycerate Mutase (EC 5.4.2.1, 5.4.2.11, 5.4.2.12), encoded by g.241914.CDS.262 or g.241914.CDS.2599.
- D-Fructose 1,6-bisphosphate + H2O => D-Fructose 6-phosphate + phosphate in the cytosol. Fructose-Bisphosphatase (EC 3.1.3.11), encoded by g.241914.CDS.2124.
- D-Glucose 6-phosphate <=> D-Fructose 6-phosphate in the cytosol. Glucose-6-Phosphate Isomerase (EC 5.3.1.9), encoded by g.241914.CDS.959.
- beta D-Glucose 1-phosphate <=> beta-D-glucose 6-phosphate in the cytosol. phosphoglucomutase, encoded by g.241914.CDS.2526 or g.241914.CDS.2526.
- D-Glucose 1-phosphate <=> D-Glucose 6-phosphate in the cytosol. Phosphoglucomutase (EC 5.4.2.2, 5.4.2.5, 5.4.2.8), encoded by g.241914.CDS.1755 or g.241914.CDS.2526.
- H2O + Salicin 6-phosphate => 2-(Hydroxymethyl)phenol + beta-D-glucose 6-phosphate in the cytosol. Salicin 6 phosphate glucohydrolase, encoded by g.241914.CDS.686 or g.241914.CDS.686.
- Arbutin 6-phosphate + H2O => D-Glucose 6-phosphate + Hydroquinone in the cytosol. Arbutin 6-phosphate glucohydrolase (EC 3.2.1.86), encoded by g.241914.CDS.686.
- Arbutin 6-phosphate + H2O => beta-D-glucose 6-phosphate + Hydroquinone in the cytosol. Arbutin 6-phosphate glucohydrolase, encoded by g.241914.CDS.686 or g.241914.CDS.686.
- ethanol + NAD+ <=> acetaldehyde + H+ + NADH in the cytosol. alcohol dehydrogenase (ethanol) (EC 1.1.1.1, 1.1.1.71), encoded by (g.241914.CDS.1587 or g.241914.CDS.1138 or g.241914.CDS.64 or g.241914.CDS.1319) or (g.241914.CDS.1587 or g.241914.CDS.1319 or g.241914.CDS.64 or g.241914.CDS.1138).
- acetaldehyde + H2O + NAD+ => acetate + 2 H+ + NADH in the cytosol. Aldehyde Dehydrogenase (Acetaldehyde, NAD) (EC 1.2.1.3, 1.2.1.5), encoded by g.241914.CDS.975 or g.241914.CDS.1280.
- acetate + ATP + CoA => Acetyl-CoA + AMP + Diphosphate in the cytosol. Acetyl Coenzyme A Synthetase (EC 6.2.1.1), encoded by g.241914.CDS.857 or g.241914.CDS.2176.
- S-Acetyldihydrolipoamide + CoA <=> Acetyl-CoA + dihydrolipoamide in the cytosol. pyruvate dehydrogenase (dihydrolipoamide) reversible (EC 2.3.1.12, 2.3.1.168), encoded by g.241914.CDS.311 or g.241914.CDS.1767.
- dihydrolipoamide + NAD+ => H+ + lipoamide + NADH in the cytosol. pyruvate dehydrogenase (dihydrolipoamide dehydrogenase), encoded by g.241914.CDS.851 or (g.241914.CDS.39 or g.241914.CDS.2228).
- H+ + lipoamide + pyruvate => S-Acetyldihydrolipoamide + CO2 in the cytosol. pyruvate dehydrogenase (lipoamide) (EC 1.2.4.1), no gene assigned.
- 6-Phospho-beta-D-glucosyl-(1,4)-D-glucose + H2O => D-Glucose 6-phosphate + D-glucose in the cytosol. 6-phospho-beta-glucosidase, encoded by g.241914.CDS.686 or g.241914.CDS.686.
- ATP + D-glucose => ADP + D-Glucose 6-phosphate + H+ in the cytosol. Hexokinase (D-Glucose:ATP) (EC 2.7.1.1, 2.7.1.2), encoded by g.241914.CDS.293.
- D-Glycerate 2-phosphate <=> H2O + Phosphoenolpyruvate in the cytosol. Enolase (EC 4.2.1.11), encoded by g.241914.CDS.2517 or (g.241914.CDS.1703 or g.241914.CDS.470).
- ADP + H+ + Phosphoenolpyruvate => ATP + pyruvate in the cytosol. Pyruvate Kinase (EC 2.7.1.40), encoded by g.241914.CDS.16.
- (S)-lactate + NAD+ <=> H+ + NADH + pyruvate in the cytosol. L-Lactate Dehydrogenase (EC 1.1.1.27), encoded by (g.241914.CDS.1945 or g.241914.CDS.1198) or (g.241914.CDS.1198 or g.241914.CDS.1945).
- ATP + D-Fructose 1-phosphate => ADP + D-Fructose 1,6-bisphosphate + H+ in the cytosol. fructose-1-phosphate kinase (EC 2.7.1.56), encoded by (g.241914.CDS.21 and unknown gene) or g.241914.CDS.1353.
- ATP + D-Glucose 1-phosphate + H+ => ADP alpha-D-glucoside(2-) + Diphosphate in the cytosol. glucose-1-phosphate adenylyltransferase (EC 2.7.7.27), encoded by unknown gene and g.241914.CDS.578.
- ATP + beta D-glucose => ADP + beta-D-glucose 6-phosphate + H+ in the cytosol. ATPD-glucose 6-phosphotransferase, encoded by g.241914.CDS.293.
- GTP + Oxaloacetate => CO2 + GDP + Phosphoenolpyruvate in the cytosol. Phosphoenolpyruvate Carboxykinase (GTP), encoded by g.241914.CDS.2623 or g.241914.CDS.1184.
- ATP + D-Tagatose 6-phosphate => ADP + H+ + D-Tagatose 1,6-biphosphate in the cytosol. Phosphofructokinase (EC 2.7.1.11, 2.7.1.144, 2.7.1.56), encoded by (unknown gene and g.241914.CDS.21) or g.241914.CDS.1867 or g.241914.CDS.1353.